1499684.0 (lanl/friendlyNets): Exchange and demand reactions
Organism: Clostridium jeddahitimonense
105 reactions.

Boundary reactions, extracellular space, both ways: H+; Fumarate; Galactose; Succinate; L-methionine R-oxide; Pb; ARSENOBETAINE; L-alanylglycine; ala-L-Thr-L; ala-L-glu-L; Salicin; Cd2+; Cbl; GLUM; D-Fructose; Glycerol-3-phosphate; L-Glutamate; Na+; Cu2+; L-Leucine; D-Mannitol; chromate; Cys-Gly; Ni2+; hexanesulfonate; Maltose; K+; Gly-Met; Phosphate; L-Methionine; Citrate; Zn2+; ala-L-asp-L; Sucrose; L-Isoleucine; ethanesulfonate; Dulcose; Taurine; Gly-Phe; Spermidine; Xylose; D-Methionine; L-Aspartate; N-Acetyl-D-glucosamine; L-Alanine; Gly-Cys; Ursin; Putrescine; XAN; Gly-Gln; Riboflavin; Sorbitol; Heme; D-Alanine; Glycine; D-Mannose; Fe2+; Isethionate; butanesulfonate; Formate; Gly-Tyr; BET; L-Methionine S-oxide; Hg2+; Ala-Leu; L-Cysteate; gly-asp-L; D-Glucose; MOPS; TRHL; Sulfoacetate; gly-pro-L; Sulfate; Gly-Leu; BIOT; Vitamin B12; gly-glu-L; L-Valine; methanesulfonate; Ala-Gln; Uracil; met-L-ala-L; gly-asn-L; Ala-His; L-Malate; tungstate; Calomide; Ala-Ala; H2O; Mg; fe3; O2; CO2.
Boundary reactions, cytosol, leaves the system: S-Adenosyl-4-methylthio-2-oxobutanoate; Biomass; glycogen(n-1).
Boundary reactions, extracellular space, enters the system: Thiamin; Mn2+; Folate; L-Tryptophan; GSH; Co2+; Ca2+; Cl-; 1,2-Diacyl-sn-glycerol dioctadecanoyl.